One subsystem of Stanieria-Cyanosphaera (paromita98/RECONSTRUCTION-OF-GENOME-SCALE-METABOLIC-MODEL), a genome-scale metabolic model of Stanieria cyanosphaera: 7 reactions and 1 gene.

- ATP + L-Glutamate + Dihydropteroate → Phosphate + H+ + ADP + Dihydrofolate in the cytosol. 7,8-dihydropteroate:L-glutamate ligase (ADP-forming) (EC 6.3.2.12), no gene assigned.
- ATP + L-Glutamate + Tetrahydrofolate → Phosphate + H+ + ADP + THF-L-glutamate in the cytosol. Tetrahydrofolate:L-glutamate gamma-ligase (ADP-forming) (EC 6.3.2.17), no gene assigned.
- ATP + Formate + Tetrahydrofolate → Phosphate + ADP + 10-Formyltetrahydrofolate in the cytosol. Formate:tetrahydrofolate ligase (ADP-forming) (EC 6.3.4.3), no gene assigned.
- ATP + L-Glutamate + 10-Formyltetrahydrofolate → Phosphate + H+ + ADP + 10-Formyl-THF-L-glutamate in the cytosol. 10-Formyltetrahydrofolate:L-glutamate ligase (ADP-forming) (EC 6.3.2.12), no gene assigned.
- ATP + L-Glutamate + 10-Formyl-THF-L-glutamate → Phosphate + H+ + ADP + 10-Formyl-THF-polyglutamate in the cytosol. 10-Formyltetrahydrofolyl L-glutamate:L-glutamate gamma-ligase (ADP-forming) (EC 6.3.2.17), no gene assigned.
- H2O + Glycine + 5-10-Methylenetetrahydrofolate ⇌ L-Serine + Tetrahydrofolate in the cytosol. 5,10-Methylenetetrahydrofolate:glycine hydroxymethyltransferase (EC 2.1.2.1), encoded by NC_019748_1_4062012_4060738.
- L-Serine + H4MPT → H2O + Glycine + 5,10-Methylenetetrahydromethanopterin in the cytosol. 5,10-methylenetetrahydromethanopterin:glycine hydroxymethyltransferase (EC 2.1.2.1), encoded by NC_019748_1_4062012_4060738. Closed in the default model.

Subsystem: folate polyglutamylation